Cholesterol metabolism in Salmonella enterica subsp enterica serovar Agona str 45 E 09
Subsystem of AGORA2 Salmonella enterica subsp enterica serovar Agona str 45 E 09, a genome-scale metabolic model of Salmonella enterica subsp enterica serovar Agona str 45 E 09, version 2.01. It holds 5 reactions and 6 genes.

1. Dimethylallyltranstransferase (DMATT), EC 2.5.1.1
   Dimethylallyl diphosphate + Isopentenyl diphosphate => Geranyl diphosphate + Diphosphate  (cytosol)
   Genes: (SA45_RS10295 or WP_001047354.1) and unknown genes and (WP_000348074.1 or SA45_RS20810)

2. Geranyltranstransferase (GRTT), EC 2.5.1.10
   Geranyl diphosphate + Isopentenyl diphosphate => Farnesyl diphosphate + Diphosphate  (cytosol)
   Genes: ((WP_001047354.1 or SA45_RS10295) and unknown gene and (WP_000348074.1 or SA45_RS20810) and unknown gene) or (WP_000348074.1 or SA45_RS20810)

3. Farnesyltranstransferase (FRTT), EC 2.5.1.29
   Farnesyl diphosphate + Isopentenyl diphosphate => 2-trans,6-trans,10-trans-geranylgeranyl diphosphate(3-) + Diphosphate  (cytosol)
   Genes: WP_001047354.1 or SA45_RS10295

4. Farnesyltranstransferase (Trans, Trans, Cis-Geranylgeranyl Diphosphate-Generating) (FT), EC 2.5.1.-
   Farnesyl diphosphate + Isopentenyl diphosphate => Diphosphate + trans,trans,cis-Geranylgeranyl diphosphate  (cytosol)
   Genes: SA45_RS23745

5. Squalene epoxidase (nad[c]) (SQLE)
   H+ + NADH + O2 + squalene => (S)-2,3-epoxysqualene + H2O + NAD+  (cytosol)
   Genes: WP_000826828.1

Genes: SA45_RS10295, WP_001047354.1, WP_000348074.1, SA45_RS20810, SA45_RS23745, WP_000826828.1